Glycine, serine, alanine, and threonine metabolism in Streptococcus mutans SF12
Subsystem of AGORA2 Streptococcus mutans SF12, a genome-scale metabolic model of Streptococcus mutans SF12, version 2.01. It holds 14 reactions and 15 genes.

reaction | equation | compartment | EC | gene rule | PMID
ASPKi: aspartate kinase, irreversible | L-aspartate + ATP → 4-Phospho-L-aspartate + ADP | cytosol | - | 857102.3.1170.peg | -
ASAD: aspartate-semialdehyde dehydrogenase | L-Aspartate 4-semialdehyde + NADP+ + phosphate ⇌ 4-Phospho-L-aspartate + H+ + NADPH | cytosol | 1.2.1.11 | 857102.3.857_2.peg | -
CHOLD: choline dehydrogenase | Choline + NAD+ → betaine aldehyde + H+ + NADH | cytosol | 1.1.1.-, 1.1.1.1 | SMU105_RS01935 or SMU105_RS02210 | -
GCCb: glycine cleavage complex | S-Aminomethyldihydrolipoylprotein + 5,6,7,8-Tetrahydrofolate → Dihydrolipolprotein + 5,10-Methylenetetrahydrofolate + Ammonium | cytosol | 2.1.2.10 | WP_002267897.1 or SMU105_RS06050 | -
GCCc: glycine-cleavage complex | Dihydrolipolprotein + NAD+ → H+ + Lipoylprotein + NADH | cytosol | 1.8.1.4 | WP_002268215.1 | -
GHMT2r: Glycine Hydroxymethyltransferase, Reversible | L-serine + 5,6,7,8-Tetrahydrofolate ⇌ Glycine + H2O + 5,10-Methylenetetrahydrofolate | cytosol | 2.1.2.1 | 857102.3.143.peg | -
HSDx: homoserine dehydrogenase (NADH) | L-homoserine + NAD+ ⇌ L-Aspartate 4-semialdehyde + H+ + NADH | cytosol | 1.1.1.3 | 857102.3.878.peg | -
HSDy: homoserine dehydrogenase (NADPH) | L-homoserine + NADP+ ⇌ L-Aspartate 4-semialdehyde + H+ + NADPH | cytosol | 1.1.1.3 | 857102.3.878.peg | -
HSK: homoserine kinase | ATP + L-homoserine → ADP + H+ + O-phosphonato-L-homoserine(2-) | cytosol | 2.7.1.39 | 857102.3.877_6.peg | -
THRS: Threonine Synthase | H2O + O-phosphonato-L-homoserine(2-) → phosphate + L-threonine | cytosol | 4.2.3.1 | 857102.3.725.peg | -
THRD_L: L-Threonine Deaminase | L-threonine → 2-Oxobutanoate + Ammonium | cytosol | 4.3.1.19 | 857102.3.513_3.peg | -
PGCDr: 3-Phospho-D-glycerateNAD+ 2-oxidoreductase | 3-Phospho-D-glycerate + NAD+ ⇌ 3-phosphonatooxypyruvate(3-) + H+ + NADH | cytosol | 1.1.1.95 | 857102.3.1080.peg | -
PSERT: Phosphoserine Transaminase | 3-phosphonatooxypyruvate(3-) + L-glutamate → 2-Oxoglutarate + O-Phospho-L-serine | cytosol | 2.6.1.52 | 857102.3.1083_2.peg | -
PSP_L: Phosphoserine Phosphatase (L-Serine) | H2O + O-Phospho-L-serine → phosphate + L-serine | cytosol | 3.1.3.3 | 857102.3.1589_4.peg | -

Genes: 857102.3.857_2.peg, 857102.3.1170.peg, SMU105_RS01935, SMU105_RS02210, WP_002267897.1, SMU105_RS06050, WP_002268215.1, 857102.3.143.peg, 857102.3.878.peg, 857102.3.877_6.peg, 857102.3.1080.peg, 857102.3.1083_2.peg, 857102.3.1589_4.peg, 857102.3.513_3.peg, 857102.3.725.peg